One subsystem of AGORA2 Vibrio campbellii HY01, a genome-scale metabolic model of Vibrio campbellii HY01, version 2.01: 164 reactions and 27 genes (part 1 of 2).

1. 14-methyl-hexa-decanoyl-ACP[acyl-carrier-protein] transferase, EC 2.3.1.180
   14-methyl-hexa-decanoyl-ACP + CoA <=> acyl carrier protein + fa12coa,Anteiso-C17:0 CoA Anteisoheptadecanoyl-CoA  (cytosol)

2. 2-methylbutanoyl-CoA[acyl-carrier-protein] transferase, EC 2.3.1.180
   2-methylbutanoyl-CoA(4-) + acyl carrier protein <=> 2-methylbutanoyl-ACP,2-methylbutyryl-ACP + CoA  (cytosol)

3. 15-methyl-hexa-decanoyl-ACP[acyl-carrier-protein] transferase, EC 2.3.1.180
   15-methyl-hexa-decanoyl-ACP + CoA <=> acyl carrier protein + fa11coa, Iso-C17:0 CoA Isoheptadecanoyl-CoA  (cytosol)

4. 3-methylbutanoyl-CoA[acyl-carrier-protein] transferase, EC 2.3.1.180
   acyl carrier protein + Isovaleryl-CoA <=> 3-methylbutanoyl-ACP,isovaleryl-ACP + CoA  (cytosol)

5. tetradecanoyl-ACP[acyl-carrier-protein] transferase, EC 2.3.1.180
   CoA + Myristoyl-ACP (n-C14:0ACP) <=> acyl carrier protein + Tetradecanoyl-CoA (n-C14:0CoA)  (cytosol)

6. myristoyl-1-acylglycerol-3-phosphate O-acyltransferase, EC 2.3.1.51
   1-tetradecanoyl-sn-glycerol 3-phosphate + Tetradecanoyl-CoA (n-C14:0CoA) => CoA + 1,2-ditetradecanoyl-sn-glycerol 3-phosphate  (cytosol)
   Genes: Vibrio_campbellii_HY01__.RAST.CDS.4610 or Vibrio_campbellii_HY01__.RAST.CDS.376 or Vibrio_campbellii_HY01__.RAST.CDS.753

7. CDP-diacylglycerol synthetase (n-C14:0), EC 2.7.7.41
   CTP + H+ + 1,2-ditetradecanoyl-sn-glycerol 3-phosphate => CDP-1,2-ditetradecanoylglycerol + Diphosphate  (cytosol)
   Genes: Vibrio_campbellii_HY01__.RAST.CDS.2162

8. Phosphatidylserine syntase (n-C14:0), EC 2.7.8.8
   CDP-1,2-ditetradecanoylglycerol + L-serine => CMP + H+ + phosphatidylserine (ditetradecanoyl, n-C14:0)  (cytosol)
   Genes: Vibrio_campbellii_HY01__.RAST.CDS.2899

9. Phosphatidylserine decarboxylase (n-C14:0), EC 4.1.1.65
   H+ + phosphatidylserine (ditetradecanoyl, n-C14:0) => CO2 + phosphatidylethanolamine (ditetradecanoyl, n-C14:0)  (cytosol)
   Genes: Vibrio_campbellii_HY01__.RAST.CDS.4917

10. isoheptadecanoyl-1-acylglycerol-3-phosphate O-acyltransferase, EC 2.3.1.51
   1-isoheptadecanoyl-sn-glycerol 3-phosphate (15-methyl-hexadecanoyl, iso-C17) + fa11coa, Iso-C17:0 CoA Isoheptadecanoyl-CoA => CoA + 1,2-diisoheptadecanoyl-sn-glycerol 3-phosphate (15-methyl-hexadecanoyl, iso-C17)  (cytosol)
   Genes: Vibrio_campbellii_HY01__.RAST.CDS.4610 or Vibrio_campbellii_HY01__.RAST.CDS.376 or Vibrio_campbellii_HY01__.RAST.CDS.753

11. isoheptadecanoyl-phosphatidate cytidylyltransferase, EC 2.7.7.41
   CTP + H+ + 1,2-diisoheptadecanoyl-sn-glycerol 3-phosphate (15-methyl-hexadecanoyl, iso-C17) => CDP-1,2-diisoheptadecanoylglycerol (15-methyl-hexadecanoyl, iso-C17) + Diphosphate  (cytosol)
   Genes: Vibrio_campbellii_HY01__.RAST.CDS.2162

12. isoheptadecanoyl-CDPdiacylglycerolsn-glycerol-3-phosphate 3-phosphatidyltransferase, EC 2.7.8.5
   CDP-1,2-diisoheptadecanoylglycerol (15-methyl-hexadecanoyl, iso-C17) + Glycerol 3-phosphate => CMP + H+ + Phosphatidylglycerophosphate (15-methyl-hexadecanoyl, iso-C17)  (cytosol)

13. isoheptadecanoyl-Phosphatidylglycerophosphate phosphohydrolase, EC 3.1.3.27
   H2O + Phosphatidylglycerophosphate (15-methyl-hexadecanoyl, iso-C17) => Phosphatidylglycerol (15-methyl-hexadecanoyl, iso-C17) + phosphate  (cytosol)
   Genes: Vibrio_campbellii_HY01__.RAST.CDS.1308 or Vibrio_campbellii_HY01__.RAST.CDS.3178

14. isoheptadecanoyl-cardiolipin synthase, EC 2.7.8.-
   2 Phosphatidylglycerol (15-methyl-hexadecanoyl, iso-C17) <=> cardiolipin (15-methyl-hexadecanoyl, iso-C17) + Glycerol  (cytosol)
   Genes: Vibrio_campbellii_HY01__.RAST.CDS.2808 or Vibrio_campbellii_HY01__.RAST.CDS.4493

15. myristoyl-cardiolipin synthase, EC 2.7.8.-
   2 Phosphatidylglycerol (ditetradecanoyl, n-C14:0) <=> cardiolipin (tetratetradecanoyl, n-C14:0) + Glycerol  (cytosol)
   Genes: Vibrio_campbellii_HY01__.RAST.CDS.4493 or Vibrio_campbellii_HY01__.RAST.CDS.2808

16. palmitoyl-cardiolipin synthase, EC 2.7.8.-
   2 Phosphatidylglycerol (dihexadecanoyl, n-C16:0) <=> cardiolipin (tetrahexadecanoyl, n-C16:0) + Glycerol  (cytosol)
   Genes: Vibrio_campbellii_HY01__.RAST.CDS.2808 or Vibrio_campbellii_HY01__.RAST.CDS.4493

17. stearoyl-cardiolipin synthase, EC 2.7.8.-
   2 Phosphatidylglycerol (dioctadecanoyl, n-C18:0) <=> cardiolipin (tetraoctadecanoyl, n-C18:0) + Glycerol  (cytosol)
   Genes: Vibrio_campbellii_HY01__.RAST.CDS.2808 or Vibrio_campbellii_HY01__.RAST.CDS.4493

18. anteisopentadecanoyl-cardiolipin synthase, EC 2.7.8.-
   2 Phosphatidylglycerol (12-methyl-tetradecanoyl, anteiso-C15) <=> cardiolipin (12-methyl-tetradecanoyl, anteiso-C15) + Glycerol  (cytosol)
   Genes: Vibrio_campbellii_HY01__.RAST.CDS.2808 or Vibrio_campbellii_HY01__.RAST.CDS.4493

19. anteisoheptadecanoyl-cardiolipin synthase, EC 2.7.8.-
   2 Phosphatidylglycerol (14-methyl-hexadecanoyl, anteiso-C17) <=> cardiolipin (14-methyl-hexadecanoyl, anteiso-C17) + Glycerol  (cytosol)
   Genes: Vibrio_campbellii_HY01__.RAST.CDS.2808 or Vibrio_campbellii_HY01__.RAST.CDS.4493

20. isotetradecanoyl-cardiolipin synthase, EC 2.7.8.-
   2 Phosphatidylglycerol (12-methyltridecanoyl, iso-C14) <=> cardiolipin (12-methyl-tridecanoyl, iso-C14) + Glycerol  (cytosol)
   Genes: Vibrio_campbellii_HY01__.RAST.CDS.2808 or Vibrio_campbellii_HY01__.RAST.CDS.4493

21. isopentadecanoyl-cardiolipin synthase, EC 2.7.8.-
   2 Phosphatidylglycerol (13-methyltetradecanoyl, iso-C15) <=> cardiolipin (13-methyl-tetradecanoyl, iso-C15) + Glycerol  (cytosol)
   Genes: Vibrio_campbellii_HY01__.RAST.CDS.4493 or Vibrio_campbellii_HY01__.RAST.CDS.2808

22. isohexadecanoyl-cardiolipin synthase, EC 2.7.8.-
   2 Phosphatidylglycerol (14-methylpentadecanoyl, iso-C16) <=> cardiolipin (14-methyl-pentadecanoyl, iso-C16) + Glycerol  (cytosol)
   Genes: Vibrio_campbellii_HY01__.RAST.CDS.2808 or Vibrio_campbellii_HY01__.RAST.CDS.4493

23. Glycerol Kinase, EC 2.7.1.30
   ATP + Glycerol => ADP + Glycerol 3-phosphate + H+  (cytosol)
   Genes: Vibrio_campbellii_HY01__.RAST.CDS.3639

24. glycerol-3-phosphate acyltransferase (C12:0), EC 2.3.1.15
   Dodecanoyl-ACP (n-C12:0ACP) + Glycerol 3-phosphate => 1-acyl-sn-glycerol 3-phosphate(2-) + acyl carrier protein  (cytosol)
   Genes: Vibrio_campbellii_HY01__.RAST.CDS.1795 or (Vibrio_campbellii_HY01__.RAST.CDS.4638 and unknown gene)

25. 1-tetradecanoyl-sn-glycerol 3-phosphate O-acyltransferase (n-C12:0), EC 2.3.1.51
   1-acyl-sn-glycerol 3-phosphate(2-) + Dodecanoyl-ACP (n-C12:0ACP) => acyl carrier protein + 1,2-didodecanoyl-sn-glycerol 3-phosphate  (cytosol)
   Genes: Vibrio_campbellii_HY01__.RAST.CDS.753 or Vibrio_campbellii_HY01__.RAST.CDS.4610 or Vibrio_campbellii_HY01__.RAST.CDS.376

26. CDP-diacylglycerol synthetase (n-C12:0), EC 2.7.7.41
   CTP + H+ + 1,2-didodecanoyl-sn-glycerol 3-phosphate => CDP-1,2-didodecanoylglycerol + Diphosphate  (cytosol)
   Genes: Vibrio_campbellii_HY01__.RAST.CDS.2162

27. Phosphatidylserine syntase (n-C12:0), EC 2.7.8.8
   CDP-1,2-didodecanoylglycerol + L-serine => CMP + H+ + phosphatidylserine (didodecanoyl, n-C12:0)  (cytosol)
   Genes: Vibrio_campbellii_HY01__.RAST.CDS.2899

28. Phosphatidylserine decarboxylase (n-C12:0), EC 4.1.1.65
   H+ + phosphatidylserine (didodecanoyl, n-C12:0) => CO2 + phosphatidylethanolamine (didodecanoyl, n-C12:0)  (cytosol)
   Genes: Vibrio_campbellii_HY01__.RAST.CDS.4917

29. Lysophospholipase L1 (2-acylglycerophosphotidate, n-C12:0), EC 3.1.1.5
   1-acyl-sn-glycerol 3-phosphate(2-) + H2O => laurate + Glycerol 3-phosphate + H+  (cytosol)
   Genes: Vibrio_campbellii_HY01__.RAST.CDS.2103 or Vibrio_campbellii_HY01__.RAST.CDS.3004

30. glycerol-3-phosphate acyltransferase (C14:0), EC 2.3.1.15
   Glycerol 3-phosphate + Myristoyl-ACP (n-C14:0ACP) => 1-tetradecanoyl-sn-glycerol 3-phosphate + acyl carrier protein  (cytosol)
   Genes: Vibrio_campbellii_HY01__.RAST.CDS.1795 or (Vibrio_campbellii_HY01__.RAST.CDS.4638 and unknown gene)

31. 1-tetradecanoyl-sn-glycerol 3-phosphate O-acyltransferase (n-C14:0), EC 2.3.1.51
   1-tetradecanoyl-sn-glycerol 3-phosphate + Myristoyl-ACP (n-C14:0ACP) => acyl carrier protein + 1,2-ditetradecanoyl-sn-glycerol 3-phosphate  (cytosol)
   Genes: Vibrio_campbellii_HY01__.RAST.CDS.753 or Vibrio_campbellii_HY01__.RAST.CDS.4610 or Vibrio_campbellii_HY01__.RAST.CDS.376

32. Lysophospholipase L1 (2-acylglycerophosphotidate, n-C14:0), EC 3.1.1.5
   1-tetradecanoyl-sn-glycerol 3-phosphate + H2O => Glycerol 3-phosphate + H+ + tetradecanoate (n-C14:0)  (cytosol)
   Genes: Vibrio_campbellii_HY01__.RAST.CDS.2103 or Vibrio_campbellii_HY01__.RAST.CDS.3004

33. glycerol-3-phosphate acyltransferase (C14:1), EC 2.3.1.15
   Glycerol 3-phosphate + cis-tetradec-7-enoyl-[acyl-carrier protein] (n-C14:1) => 1-tetradec-7-enoyl-sn-glycerol 3-phosphate + acyl carrier protein  (cytosol)
   Genes: Vibrio_campbellii_HY01__.RAST.CDS.1795 or (Vibrio_campbellii_HY01__.RAST.CDS.4638 and unknown gene)

34. 1-tetradec-7-enoyl-sn-glycerol 3-phosphate O-acyltransferase (n-C14:1), EC 2.3.1.51
   1-tetradec-7-enoyl-sn-glycerol 3-phosphate + cis-tetradec-7-enoyl-[acyl-carrier protein] (n-C14:1) => acyl carrier protein + 1,2-ditetradec-7-enoyl-sn-glycerol 3-phosphate  (cytosol)
   Genes: Vibrio_campbellii_HY01__.RAST.CDS.753 or Vibrio_campbellii_HY01__.RAST.CDS.376 or Vibrio_campbellii_HY01__.RAST.CDS.4610

35. CDP-diacylglycerol synthetase (n-C14:1), EC 2.7.7.41
   CTP + H+ + 1,2-ditetradec-7-enoyl-sn-glycerol 3-phosphate => CDP-1,2-ditetradec-7-enoylglycerol + Diphosphate  (cytosol)
   Genes: Vibrio_campbellii_HY01__.RAST.CDS.2162

36. Phosphatidylserine syntase (n-C14:1), EC 2.7.8.8
   CDP-1,2-ditetradec-7-enoylglycerol + L-serine => CMP + H+ + phosphatidylserine (ditetradec-7-enoyl, n-C14:1)  (cytosol)
   Genes: Vibrio_campbellii_HY01__.RAST.CDS.2899

37. Phosphatidylserine decarboxylase (n-C14:1), EC 4.1.1.65
   H+ + phosphatidylserine (ditetradec-7-enoyl, n-C14:1) => CO2 + phosphatidylethanolamine (ditetradec-7-enoyl, n-C14:1)  (cytosol)
   Genes: Vibrio_campbellii_HY01__.RAST.CDS.4917

38. Lysophospholipase L1 (2-acylglycerophosphotidate, n-C14:1), EC 3.1.1.5
   1-tetradec-7-enoyl-sn-glycerol 3-phosphate + H2O => Glycerol 3-phosphate + H+ + tetradecenoate (n-C14:1)  (cytosol)
   Genes: Vibrio_campbellii_HY01__.RAST.CDS.3004 or Vibrio_campbellii_HY01__.RAST.CDS.2103

39. glycerol-3-phosphate acyltransferase (C16:0), EC 2.3.1.15
   Glycerol 3-phosphate + Palmitoyl-ACP (n-C16:0ACP) => 1-hexadecanoyl-sn-glycerol 3-phosphate + acyl carrier protein  (cytosol)
   Genes: Vibrio_campbellii_HY01__.RAST.CDS.1795 or (Vibrio_campbellii_HY01__.RAST.CDS.4638 and unknown gene)

40. palmitoyl-1-acylglycerol-3-phosphate O-acyltransferase, EC 2.3.1.51
   1-hexadecanoyl-sn-glycerol 3-phosphate + Palmitoyl-CoA (n-C16:0CoA) => CoA + 1,2-dihexadecanoyl-sn-glycerol 3-phosphate  (cytosol)
   Genes: Vibrio_campbellii_HY01__.RAST.CDS.4610 or Vibrio_campbellii_HY01__.RAST.CDS.376 or Vibrio_campbellii_HY01__.RAST.CDS.753

41. CDP-diacylglycerol synthetase (n-C16:0), EC 2.7.7.41
   CTP + H+ + 1,2-dihexadecanoyl-sn-glycerol 3-phosphate => CDP-1,2-dihexadecanoylglycerol + Diphosphate  (cytosol)
   Genes: Vibrio_campbellii_HY01__.RAST.CDS.2162

42. Phosphatidylserine syntase (n-C16:0), EC 2.7.8.8
   CDP-1,2-dihexadecanoylglycerol + L-serine => CMP + H+ + phosphatidylserine (dihexadecanoyl, n-C16:0)  (cytosol)
   Genes: Vibrio_campbellii_HY01__.RAST.CDS.2899

43. Phosphatidylserine decarboxylase (n-C16:0), EC 4.1.1.65
   H+ + phosphatidylserine (dihexadecanoyl, n-C16:0) => CO2 + phosphatidylethanolamine (dihexadecanoyl, n-C16:0)  (cytosol)
   Genes: Vibrio_campbellii_HY01__.RAST.CDS.4917

44. 1-hexadecanoyl-sn-glycerol 3-phosphate O-acyltransferase (n-C16:0), EC 2.3.1.51
   1-hexadecanoyl-sn-glycerol 3-phosphate + Palmitoyl-ACP (n-C16:0ACP) => acyl carrier protein + 1,2-dihexadecanoyl-sn-glycerol 3-phosphate  (cytosol)
   Genes: Vibrio_campbellii_HY01__.RAST.CDS.376 or Vibrio_campbellii_HY01__.RAST.CDS.4610 or Vibrio_campbellii_HY01__.RAST.CDS.753

45. Lysophospholipase L1 (2-acylglycerophosphotidate, n-C16:0), EC 3.1.1.5
   1-hexadecanoyl-sn-glycerol 3-phosphate + H2O => Glycerol 3-phosphate + H+ + Hexadecanoate (n-C16:0)  (cytosol)
   Genes: Vibrio_campbellii_HY01__.RAST.CDS.3004 or Vibrio_campbellii_HY01__.RAST.CDS.2103

46. glycerol-3-phosphate acyltransferase (C16:1), EC 2.3.1.15
   Glycerol 3-phosphate + cis-hexadec-9-enoyl-[acyl-carrier protein] (n-C16:1) => 1-hexadec-9-enoyl-sn-glycerol 3-phosphate + acyl carrier protein  (cytosol)
   Genes: Vibrio_campbellii_HY01__.RAST.CDS.1795 or (unknown gene and Vibrio_campbellii_HY01__.RAST.CDS.4638)

47. 1-hexadec-7-enoyl-sn-glycerol 3-phosphate O-acyltransferase (n-C16:1), EC 2.3.1.51
   1-hexadec-9-enoyl-sn-glycerol 3-phosphate + cis-hexadec-9-enoyl-[acyl-carrier protein] (n-C16:1) => acyl carrier protein + 1,2-dihexadec-9-enoyl-sn-glycerol 3-phosphate  (cytosol)
   Genes: Vibrio_campbellii_HY01__.RAST.CDS.753 or Vibrio_campbellii_HY01__.RAST.CDS.4610 or Vibrio_campbellii_HY01__.RAST.CDS.376

48. CDP-diacylglycerol synthetase (n-C16:1), EC 2.7.7.41
   CTP + H+ + 1,2-dihexadec-9-enoyl-sn-glycerol 3-phosphate => CDP-1,2-dihexadec-9-enoylglycerol + Diphosphate  (cytosol)
   Genes: Vibrio_campbellii_HY01__.RAST.CDS.2162

49. Phosphatidylserine syntase (n-C16:1), EC 2.7.8.8
   CDP-1,2-dihexadec-9-enoylglycerol + L-serine => CMP + H+ + phosphatidylserine (dihexadec-9-enoyl, n-C16:1)  (cytosol)
   Genes: Vibrio_campbellii_HY01__.RAST.CDS.2899

50. Phosphatidylserine decarboxylase (n-C16:1), EC 4.1.1.65
   H+ + phosphatidylserine (dihexadec-9-enoyl, n-C16:1) => CO2 + phosphatidylethanolamine (dihexadec-9enoyl, n-C16:1)  (cytosol)
   Genes: Vibrio_campbellii_HY01__.RAST.CDS.4917

51. Lysophospholipase L1 (2-acylglycerophosphotidate, n-C16:1), EC 3.1.1.5
   1-hexadec-9-enoyl-sn-glycerol 3-phosphate + H2O => Glycerol 3-phosphate + H+ + Hexadecenoate (n-C16:1)  (cytosol)
   Genes: Vibrio_campbellii_HY01__.RAST.CDS.2103 or Vibrio_campbellii_HY01__.RAST.CDS.3004

52. glycerol-3-phosphate acyltransferase (C18:0), EC 2.3.1.15
   Glycerol 3-phosphate + Octadecanoyl-ACP (n-C18:0ACP) => 1-octadecanoyl-sn-glycerol 3-phosphate + acyl carrier protein  (cytosol)
   Genes: Vibrio_campbellii_HY01__.RAST.CDS.1795 or (unknown gene and Vibrio_campbellii_HY01__.RAST.CDS.4638)

53. stearoyl-1-acylglycerol-3-phosphate O-acyltransferase, EC 2.3.1.51
   1-octadecanoyl-sn-glycerol 3-phosphate + Stearoyl-CoA (n-C18:0CoA) => CoA + 1,2-dioctadecanoyl-sn-glycerol 3-phosphate  (cytosol)
   Genes: Vibrio_campbellii_HY01__.RAST.CDS.4610 or Vibrio_campbellii_HY01__.RAST.CDS.376 or Vibrio_campbellii_HY01__.RAST.CDS.753

54. CDP-diacylglycerol synthetase (n-C18:0), EC 2.7.7.41
   CTP + H+ + 1,2-dioctadecanoyl-sn-glycerol 3-phosphate => CDP-1,2-dioctadecanoylglycerol + Diphosphate  (cytosol)
   Genes: Vibrio_campbellii_HY01__.RAST.CDS.2162

55. Phosphatidylglycerol synthase (n-C18:0), EC 2.7.8.5
   CDP-1,2-dioctadecanoylglycerol + Glycerol 3-phosphate => CMP + H+ + Phosphatidylglycerophosphate (dioctadecanoyl, n-C18:0)  (cytosol)

56. phosphatidylglycerol phosphate phosphatase (n-C18:0), EC 3.1.3.27
   H2O + Phosphatidylglycerophosphate (dioctadecanoyl, n-C18:0) => Phosphatidylglycerol (dioctadecanoyl, n-C18:0) + phosphate  (cytosol)
   Genes: Vibrio_campbellii_HY01__.RAST.CDS.1308 or Vibrio_campbellii_HY01__.RAST.CDS.3178

57. Phosphatidylserine syntase (n-C18:0), EC 2.7.8.8
   CDP-1,2-dioctadecanoylglycerol + L-serine => CMP + H+ + phosphatidylserine (dioctadecanoyl, n-C18:0)  (cytosol)
   Genes: Vibrio_campbellii_HY01__.RAST.CDS.2899

58. Phosphatidylserine decarboxylase (n-C18:0), EC 4.1.1.65
   H+ + phosphatidylserine (dioctadecanoyl, n-C18:0) => CO2 + phosphatidylethanolamine (dioctadecanoyl, n-C18:0)  (cytosol)
   Genes: Vibrio_campbellii_HY01__.RAST.CDS.4917

59. 1-octadecanoyl-sn-glycerol 3-phosphate O-acyltransferase (n-C18:0), EC 2.3.1.51
   1-octadecanoyl-sn-glycerol 3-phosphate + Octadecanoyl-ACP (n-C18:0ACP) => acyl carrier protein + 1,2-dioctadecanoyl-sn-glycerol 3-phosphate  (cytosol)
   Genes: Vibrio_campbellii_HY01__.RAST.CDS.753 or Vibrio_campbellii_HY01__.RAST.CDS.376 or Vibrio_campbellii_HY01__.RAST.CDS.4610

60. Lysophospholipase L1 (2-acylglycerophosphotidate, n-C18:0), EC 3.1.1.5
   1-octadecanoyl-sn-glycerol 3-phosphate + H2O => Glycerol 3-phosphate + H+ + octadecanoate (n-C18:0)  (cytosol)
   Genes: Vibrio_campbellii_HY01__.RAST.CDS.2103 or Vibrio_campbellii_HY01__.RAST.CDS.3004

61. glycerol-3-phosphate acyltransferase (C18:1), EC 2.3.1.15
   Glycerol 3-phosphate + cis-octadec-11-enoyl-[acyl-carrier protein] (n-C18:1) => 1-octadec-11-enoyl-sn-glycerol 3-phosphate + acyl carrier protein  (cytosol)
   Genes: Vibrio_campbellii_HY01__.RAST.CDS.1795 or (Vibrio_campbellii_HY01__.RAST.CDS.4638 and unknown gene)

62. 1-octadec-7-enoyl-sn-glycerol 3-phosphate O-acyltransferase (n-C18:1), EC 2.3.1.51
   1-octadec-11-enoyl-sn-glycerol 3-phosphate + cis-octadec-11-enoyl-[acyl-carrier protein] (n-C18:1) => acyl carrier protein + 1,2-dioctadec-11-enoyl-sn-glycerol 3-phosphate  (cytosol)
   Genes: Vibrio_campbellii_HY01__.RAST.CDS.376 or Vibrio_campbellii_HY01__.RAST.CDS.4610 or Vibrio_campbellii_HY01__.RAST.CDS.753

63. CDP-diacylglycerol synthetase (n-C18:1), EC 2.7.7.41
   CTP + H+ + 1,2-dioctadec-11-enoyl-sn-glycerol 3-phosphate => CDP-1,2-dioctadec-11-enoylglycerol + Diphosphate  (cytosol)
   Genes: Vibrio_campbellii_HY01__.RAST.CDS.2162

64. Phosphatidylserine syntase (n-C18:1), EC 2.7.8.8
   CDP-1,2-dioctadec-11-enoylglycerol + L-serine => CMP + H+ + phosphatidylserine (dioctadec-11-enoyl, n-C18:1)  (cytosol)
   Genes: Vibrio_campbellii_HY01__.RAST.CDS.2899

65. Phosphatidylserine decarboxylase (n-C18:1), EC 4.1.1.65
   H+ + phosphatidylserine (dioctadec-11-enoyl, n-C18:1) => CO2 + phosphatidylethanolamine (dioctadec-11-enoyl, n-C18:1)  (cytosol)
   Genes: Vibrio_campbellii_HY01__.RAST.CDS.4917

66. Lysophospholipase L1 (2-acylglycerophosphotidate, n-C18:1), EC 3.1.1.5
   1-octadec-11-enoyl-sn-glycerol 3-phosphate + H2O => Glycerol 3-phosphate + H+ + octadecenoate (n-C18:1)  (cytosol)
   Genes: Vibrio_campbellii_HY01__.RAST.CDS.3004 or Vibrio_campbellii_HY01__.RAST.CDS.2103

67. anteisopentadecanoyl-glycerol-3-phosphate O-acyltransferase, EC 2.3.1.15
   fa4coa,Anteiso-C15:0 CoA Anteisopentadecanoyl-CoA + Glycerol 3-phosphate + H+ => 1-anteisopentadecanoyl-sn-glycerol 3-phosphate (12-methyl-tetradecanoyl, anteiso-C15) + CoA  (cytosol)
   Genes: Vibrio_campbellii_HY01__.RAST.CDS.1795 or (unknown gene and Vibrio_campbellii_HY01__.RAST.CDS.4638)

68. anteisopentadecanoyl-1-acylglycerol-3-phosphate O-acyltransferase, EC 2.3.1.51
   1-anteisopentadecanoyl-sn-glycerol 3-phosphate (12-methyl-tetradecanoyl, anteiso-C15) + fa4coa,Anteiso-C15:0 CoA Anteisopentadecanoyl-CoA => CoA + H+ + 1,2-dianteisopentadecanoyl-sn-glycerol 3-phosphate (12-methyl-tetradecanoyl, anteiso-C15)  (cytosol)
   Genes: Vibrio_campbellii_HY01__.RAST.CDS.753 or Vibrio_campbellii_HY01__.RAST.CDS.376 or Vibrio_campbellii_HY01__.RAST.CDS.4610

69. anteisopentadecanoyl-phosphatidate cytidylyltransferase, EC 2.7.7.41
   CTP + H+ + 1,2-dianteisopentadecanoyl-sn-glycerol 3-phosphate (12-methyl-tetradecanoyl, anteiso-C15) => CDP-1,2-dianteisopentadecanoylglycerol (12-methyl-tetradecanoyl, anteiso-C15) + Diphosphate  (cytosol)
   Genes: Vibrio_campbellii_HY01__.RAST.CDS.2162

70. anteisopentadecanoyl-CDPdiacylglycerol-serine O-phosphatidyltransferase, EC 2.7.8.8
   CDP-1,2-dianteisopentadecanoylglycerol (12-methyl-tetradecanoyl, anteiso-C15) + L-serine => CMP + H+ + Phosphatidylserine (12-methyl-tetradecanoyl, anteiso-C15)  (cytosol)
   Genes: Vibrio_campbellii_HY01__.RAST.CDS.2899

71. anteisopentadecanoyl-phosphatidylserine decarboxylase, EC 4.1.1.65
   H+ + Phosphatidylserine (12-methyl-tetradecanoyl, anteiso-C15) => CO2 + Phosphatidylethanolamine (12-methyl-tetradecanoyl, anteiso-C15)  (cytosol)
   Genes: Vibrio_campbellii_HY01__.RAST.CDS.4917

72. anteisoheptadecanoyl-glycerol-3-phosphate O-acyltransferase, EC 2.3.1.15
   fa12coa,Anteiso-C17:0 CoA Anteisoheptadecanoyl-CoA + Glycerol 3-phosphate => 1-anteisoheptadecanoyl-sn-glycerol 3-phosphate (14-methyl-hexadecanoyl, anteiso-C17) + CoA  (cytosol)
   Genes: Vibrio_campbellii_HY01__.RAST.CDS.1795 or (unknown gene and Vibrio_campbellii_HY01__.RAST.CDS.4638)

73. anteisoheptadecanoyl-1-acylglycerol-3-phosphate O-acyltransferase, EC 2.3.1.51
   1-anteisoheptadecanoyl-sn-glycerol 3-phosphate (14-methyl-hexadecanoyl, anteiso-C17) + fa12coa,Anteiso-C17:0 CoA Anteisoheptadecanoyl-CoA => CoA + 1,2-dianteisoheptadecanoyl-sn-glycerol 3-phosphate (14-methyl-hexadecanoyl, anteiso-C17)  (cytosol)
   Genes: Vibrio_campbellii_HY01__.RAST.CDS.376 or Vibrio_campbellii_HY01__.RAST.CDS.4610 or Vibrio_campbellii_HY01__.RAST.CDS.753

74. anteisoheptadecanoyl-phosphatidate cytidylyltransferase, EC 2.7.7.41
   CTP + H+ + 1,2-dianteisoheptadecanoyl-sn-glycerol 3-phosphate (14-methyl-hexadecanoyl, anteiso-C17) => CDP-1,2-dianteisoheptadecanoylglycerol (14-methyl-hexadecanoyl, anteiso-C17) + Diphosphate  (cytosol)
   Genes: Vibrio_campbellii_HY01__.RAST.CDS.2162

75. anteisoheptadecanoyl-CDPdiacylglycerolsn-glycerol-3-phosphate 3-phosphatidyltransferase, EC 2.7.8.5
   CDP-1,2-dianteisoheptadecanoylglycerol (14-methyl-hexadecanoyl, anteiso-C17) + Glycerol 3-phosphate => CMP + H+ + Phosphatidylglycerophosphate (14-methyl-hexadecanoyl, anteiso-C17)  (cytosol)

76. anteisoheptadecanoyl-Phosphatidylglycerophosphate phosphohydrolase, EC 3.1.3.27
   H2O + Phosphatidylglycerophosphate (14-methyl-hexadecanoyl, anteiso-C17) => Phosphatidylglycerol (14-methyl-hexadecanoyl, anteiso-C17) + phosphate  (cytosol)
   Genes: Vibrio_campbellii_HY01__.RAST.CDS.1308 or Vibrio_campbellii_HY01__.RAST.CDS.3178

77. anteisoheptadecanoyl-CDPdiacylglycerol-serine O-phosphatidyltransferase, EC 2.7.8.8
   CDP-1,2-dianteisoheptadecanoylglycerol (14-methyl-hexadecanoyl, anteiso-C17) + L-serine => CMP + H+ + Phosphatidylserine (14-methyl-hexadecanoyl, anteiso-C17)  (cytosol)
   Genes: Vibrio_campbellii_HY01__.RAST.CDS.2899

78. anteisoheptadecanoyl-phosphatidylserine decarboxylase, EC 4.1.1.65
   H+ + Phosphatidylserine (14-methyl-hexadecanoyl, anteiso-C17) => CO2 + Phosphatidylethanolamine (14-methyl-hexadecanoyl, anteiso-C17)  (cytosol)
   Genes: Vibrio_campbellii_HY01__.RAST.CDS.4917

79. isotetradecanoyl-glycerol-3-phosphate O-acyltransferase, EC 2.3.1.15
   Glycerol 3-phosphate + H+ + fa1coa,Iso-C14:0 CoA Isotetradecanoyl-CoA => 1-isotetradecanoyl-sn-glycerol 3-phosphate (12-methyl-tridecanoyl, iso-C14) + CoA  (cytosol)
   Genes: Vibrio_campbellii_HY01__.RAST.CDS.1795 or (unknown gene and Vibrio_campbellii_HY01__.RAST.CDS.4638)

80. isotetradecanoyl-1-acylglycerol-3-phosphate O-acyltransferase, EC 2.3.1.51
   1-isotetradecanoyl-sn-glycerol 3-phosphate (12-methyl-tridecanoyl, iso-C14) + fa1coa,Iso-C14:0 CoA Isotetradecanoyl-CoA => CoA + H+ + 1,2-diisotetradecanoyl-sn-glycerol 3-phosphate (12-methyl-tridecanoyl, iso-C14)  (cytosol)
   Genes: Vibrio_campbellii_HY01__.RAST.CDS.753 or Vibrio_campbellii_HY01__.RAST.CDS.4610 or Vibrio_campbellii_HY01__.RAST.CDS.376

81. isotetradecanoyl-phosphatidate cytidylyltransferase, EC 2.7.7.41
   CTP + H+ + 1,2-diisotetradecanoyl-sn-glycerol 3-phosphate (12-methyl-tridecanoyl, iso-C14) => CDP-1,2-diisotetradecanoylglycerol (12-methyl-tridecanoyl, iso-C14) + Diphosphate  (cytosol)
   Genes: Vibrio_campbellii_HY01__.RAST.CDS.2162

82. isotetradecanoyl-CDPdiacylglycerol-serine O-phosphatidyltransferase, EC 2.7.8.8
   CDP-1,2-diisotetradecanoylglycerol (12-methyl-tridecanoyl, iso-C14) + L-serine => CMP + H+ + Phosphatidylserine (12-methyl-tridecanoyl, iso-C14)  (cytosol)
   Genes: Vibrio_campbellii_HY01__.RAST.CDS.2899

83. isotetradecanoyl-phosphatidylserine decarboxylase, EC 4.1.1.65
   H+ + Phosphatidylserine (12-methyl-tridecanoyl, iso-C14) => CO2 + Phosphatidylethanolamine (12-methyl-tridecanoyl, iso-C14)  (cytosol)
   Genes: Vibrio_campbellii_HY01__.RAST.CDS.4917

84. isopentadecanoyl-glycerol-3-phosphate O-acyltransferase, EC 2.3.1.15
   Glycerol 3-phosphate + H+ + fa3coa,Iso-C15:0 CoA Isopentadecanoyl-CoA => 1-isopentadecanoyl-sn-glycerol 3-phosphate (13-methyl-tetradecanoyl, iso-C15) + CoA  (cytosol)
   Genes: Vibrio_campbellii_HY01__.RAST.CDS.1795 or (unknown gene and Vibrio_campbellii_HY01__.RAST.CDS.4638)

Subsystem: Glycerophospholipid metabolism